One subsystem of AGORA2 Blautia torques ERR1022479, a genome-scale metabolic model of Blautia torques ERR1022479, version 2.01: 6 reactions and 15 genes.

1. arabinotriose arabinosidase, EC 3.2.1.55
   Arabinotriose + 2 H2O → 3 L-arabinose  (extracellular space)
   Genes: ERR1022479.contigs.RAST.CDS.5542 or ERR1022479.contigs.RAST.CDS.5536

2. a-galactosidase (stachyose), EC 3.2.1.22
   H2O + Stachyose ⇌ D-Galactose + Raffinose  (cytosol)
   Genes: ERR1022479.contigs.RAST.CDS.2857 or ERR1022479.contigs.RAST.CDS.252 or ERR1022479.contigs.RAST.CDS.560 or ERR1022479.contigs.RAST.CDS.1200 or ERR1022479.contigs.RAST.CDS.376

3. Raffinose galactohydrolase, EC 3.2.1.22
   H2O + Raffinose → D-Galactose + Sucrose  (cytosol)
   Genes: ERR1022479.contigs.RAST.CDS.376 or ERR1022479.contigs.RAST.CDS.1200 or ERR1022479.contigs.RAST.CDS.252 or ERR1022479.contigs.RAST.CDS.560 or ERR1022479.contigs.RAST.CDS.2857

4. sucrose hydrolyzing enzyme, EC 3.2.1.26
   H2O + Sucrose → D-Fructose + D-glucose  (cytosol)
   Genes: ERR1022479.contigs.RAST.CDS.250 or ERR1022479.contigs.RAST.CDS.566

5. raffinose hydrolyzing enzyme, EC 3.2.1.26
   H2O + Raffinose → D-Fructose + Melibiose  (cytosol)
   Genes: ERR1022479.contigs.RAST.CDS.28 or ERR1022479.contigs.RAST.CDS.1934 or ERR1022479.contigs.RAST.CDS.210 or ERR1022479.contigs.RAST.CDS.1202 or ERR1022479.contigs.RAST.CDS.1475 or ERR1022479.contigs.RAST.CDS.395

6. a-galactosidase (melibiose), EC 3.2.1.22
   H2O + Melibiose → D-Galactose + D-glucose  (cytosol)
   Genes: ERR1022479.contigs.RAST.CDS.252 or ERR1022479.contigs.RAST.CDS.560 or ERR1022479.contigs.RAST.CDS.2857 or ERR1022479.contigs.RAST.CDS.376 or ERR1022479.contigs.RAST.CDS.1200

Genes: ERR1022479.contigs.RAST.CDS.5542, ERR1022479.contigs.RAST.CDS.5536, ERR1022479.contigs.RAST.CDS.252, ERR1022479.contigs.RAST.CDS.560, ERR1022479.contigs.RAST.CDS.2857, ERR1022479.contigs.RAST.CDS.376, ERR1022479.contigs.RAST.CDS.1200, ERR1022479.contigs.RAST.CDS.28, ERR1022479.contigs.RAST.CDS.1934, ERR1022479.contigs.RAST.CDS.210, ERR1022479.contigs.RAST.CDS.1202, ERR1022479.contigs.RAST.CDS.1475, ERR1022479.contigs.RAST.CDS.395, ERR1022479.contigs.RAST.CDS.250, ERR1022479.contigs.RAST.CDS.566

Subsystem: Plant polysaccharide degradation